Path2Models BMID000000141869: Various types of N-glycan biosynthesis
Organism: Desulfurococcus mucosus (strain ATCC 35584 / DSM 2162 / JCM 9187 / O7/1)
1 reaction and 1 gene.
The model assigns no subsystems; reactions are grouped by the KEGG pathway of their KEGG reaction, so a group may be only a fragment of its pathway. Arrows are two-way because the pipeline did not curate directions.

1. R05976_c (MNXR36248_i), EC 2.4.99.18
   Dolichyl diphosphate + MNXM9288 ⇌ Protein asparagine + MNXM9308  (intracellular)
   Genes: DESMU_RS01535